One subsystem of Gut microbiome atlas model msp_0092, a genome-scale metabolic model of Sutterella wadsworthensis 1 (metagenomic species pangenome msp_0092): 161 reactions.
The model file names no subsystems; reactions are grouped by the subsystem or pathway that their identifiers have in BiGG, VMH, KEGG or MetaCyc, so a group may be only a fragment of its pathway.

1. t_Cl
   Cl- [boundary] ⇌ Cl- [cytosol]

2. t_Sulfate
   Sulfate [boundary] ⇌ Sulfate [cytosol]

3. t_Cu2+
   Cu2+ [boundary] ⇌ Cu2+ [cytosol]

4. t_Mg
   Mg [boundary] ⇌ Mg [cytosol]

5. t_Ca2+
   Ca2+ [boundary] ⇌ Ca2+ [cytosol]

6. t_NH3
   NH3 [boundary] ⇌ NH3 [cytosol]

7. t_H2O
   H2O [boundary] ⇌ H2O [cytosol]

8. t_Biomass
   Biomass [boundary] ⇌ Biomass [cytosol]

9. t_Butyrate
   Butyrate [boundary] ⇌ Butyrate [cytosol]

10. t_D-Lactate
   D-Lactate [boundary] ⇌ D-Lactate [cytosol]

11. t_Ethanol
   Ethanol [boundary] ⇌ Ethanol [cytosol]

12. t_Formate
   Formate [boundary] ⇌ Formate [cytosol]

13. t_H2
   H2 [boundary] ⇌ H2 [cytosol]

14. t_L-Lactate
   L-Lactate [boundary] ⇌ L-Lactate [cytosol]

15. t_Nitrite
   Nitrite [boundary] ⇌ Nitrite [cytosol]

16. t_Phosphate
   Phosphate [boundary] ⇌ Phosphate [cytosol]

17. t_Propionate
   Propionate [boundary] ⇌ Propionate [cytosol]

18. t_O2
   O2 [boundary] ⇌ O2 [cytosol]

19. t_D-Glucose
   D-Glucose [boundary] ⇌ D-Glucose [cytosol]

20. t_CO2
   CO2 [boundary] ⇌ CO2 [cytosol]

21. t_Acetate
   Acetate [boundary] ⇌ Acetate [cytosol]

22. t_Succinate
   Succinate [boundary] ⇌ Succinate [cytosol]

23. t_(S,S)-2,3-Butanediol
   (S,S)-2,3-Butanediol [boundary] ⇌ (S,S)-2,3-Butanediol [cytosol]

24. t_H2S
   H2S [boundary] ⇌ H2S [cytosol]

25. t_Fe2
   Fe2+ [boundary] ⇌ Fe2+ [cytosol]

26. t_fe3
   fe3 [boundary] ⇌ fe3 [cytosol]

27. t_Acetaldehyde
   Acetaldehyde [boundary] ⇌ Acetaldehyde [cytosol]

28. t_Adenosine
   Adenosine [boundary] ⇌ Adenosine [cytosol]

29. t_Allantoin
   Allantoin [boundary] ⇌ Allantoin [cytosol]

30. t_AMP
   AMP [boundary] ⇌ AMP [cytosol]

31. t_Amylotriose
   Amylotriose [boundary] ⇌ Amylotriose [cytosol]

32. t_BIOT
   BIOT [boundary] ⇌ BIOT [cytosol]

33. t_Choline
   Choline [boundary] ⇌ Choline [cytosol]

34. t_Cytidine
   Cytidine [boundary] ⇌ Cytidine [cytosol]

35. t_Cytosine
   Cytosine [boundary] ⇌ Cytosine [cytosol]

36. t_DAlanine
   D-Alanine [boundary] ⇌ D-Alanine [cytosol]

37. t_Deoxyadenosine
   Deoxyadenosine [boundary] ⇌ Deoxyadenosine [cytosol]

38. t_Deoxycytidine
   Deoxycytidine [boundary] ⇌ Deoxycytidine [cytosol]

39. t_Deoxyguanosine
   Deoxyguanosine [boundary] ⇌ Deoxyguanosine [cytosol]

40. t_Deoxyinosine
   Deoxyinosine [boundary] ⇌ Deoxyinosine [cytosol]

41. t_Deoxyuridine
   Deoxyuridine [boundary] ⇌ Deoxyuridine [cytosol]

42. t_DRibose
   D-Ribose [boundary] ⇌ D-Ribose [cytosol]

43. t_DSerine
   D-Serine [boundary] ⇌ D-Serine [cytosol]

44. t_Glycerol
   Glycerol [boundary] ⇌ Glycerol [cytosol]

45. t_GSH
   GSH [boundary] ⇌ GSH [cytosol]

46. t_Guanine
   Guanine [boundary] ⇌ Guanine [cytosol]

47. t_H2S2O3
   H2S2O3 [boundary] ⇌ H2S2O3 [cytosol]

48. t_Heme
   Heme [boundary] ⇌ Heme [cytosol]

49. t_Homocysteine
   Homocysteine [boundary] ⇌ Homocysteine [cytosol]

50. t_HYXN
   HYXN [boundary] ⇌ HYXN [cytosol]

51. t_Inosine
   Inosine [boundary] ⇌ Inosine [cytosol]

52. t_LACT
   LACT [boundary] ⇌ LACT [cytosol]

53. t_LAlanine
   L-Alanine [boundary] ⇌ L-Alanine [cytosol]

54. t_LArabinose
   L-Arabinose [boundary] ⇌ L-Arabinose [cytosol]

55. t_LArginine
   L-Arginine [boundary] ⇌ L-Arginine [cytosol]

56. t_LAsparagine
   L-Asparagine [boundary] ⇌ L-Asparagine [cytosol]

57. t_LAspartate
   L-Aspartate [boundary] ⇌ L-Aspartate [cytosol]

58. t_LCysteine
   L-Cysteine [boundary] ⇌ L-Cysteine [cytosol]

59. t_LGlutamate
   L-Glutamate [boundary] ⇌ L-Glutamate [cytosol]

60. t_LGlutamine
   L-Glutamine [boundary] ⇌ L-Glutamine [cytosol]

61. t_LHistidine
   L-Histidine [boundary] ⇌ L-Histidine [cytosol]

62. t_LInositol
   L-Inositol [boundary] ⇌ L-Inositol [cytosol]

63. t_LIsoleucine
   L-Isoleucine [boundary] ⇌ L-Isoleucine [cytosol]

64. t_LLeucine
   L-Leucine [boundary] ⇌ L-Leucine [cytosol]

65. t_LLysine
   L-Lysine [boundary] ⇌ L-Lysine [cytosol]

66. t_LMethionine
   L-Methionine [boundary] ⇌ L-Methionine [cytosol]

67. t_LPhenylalanine
   L-Phenylalanine [boundary] ⇌ L-Phenylalanine [cytosol]

68. t_LThreonine
   L-Threonine [boundary] ⇌ L-Threonine [cytosol]

69. t_LTryptophan
   L-Tryptophan [boundary] ⇌ L-Tryptophan [cytosol]

70. t_LTyrosine
   L-Tyrosine [boundary] ⇌ L-Tyrosine [cytosol]

71. t_LValine
   L-Valine [boundary] ⇌ L-Valine [cytosol]

72. t_Maltose
   Maltose [boundary] ⇌ Maltose [cytosol]

73. t_Niacin
   Niacin [boundary] ⇌ Niacin [cytosol]

74. t_Ornithine
   Ornithine [boundary] ⇌ Ornithine [cytosol]

75. t_PPi
   PPi [boundary] ⇌ PPi [cytosol]

76. t_Pyridoxol
   Pyridoxol [boundary] ⇌ Pyridoxol [cytosol]

77. t_XAN
   XAN [boundary] ⇌ XAN [cytosol]

78. t_5Deoxyadenosine
   5'-Deoxyadenosine [boundary] ⇌ 5'-Deoxyadenosine [cytosol]

79. t_Acetoacetate
   Acetoacetate [boundary] ⇌ Acetoacetate [cytosol]

80. t_BET
   BET [boundary] ⇌ BET [cytosol]

81. t_Calomide
   Calomide [boundary] ⇌ Calomide [cytosol]

82. t_Carnosine
   Carnosine [boundary] ⇌ Carnosine [cytosol]

83. t_Cbl
   Cbl [boundary] ⇌ Cbl [cytosol]

84. t_Citrate
   Citrate [boundary] ⇌ Citrate [cytosol]

85. t_CysGly
   Cys-Gly [boundary] ⇌ Cys-Gly [cytosol]

86. t_Glycine
   Glycine [boundary] ⇌ Glycine [cytosol]

87. t_Glycolaldehyde
   Glycolaldehyde [boundary] ⇌ Glycolaldehyde [cytosol]

88. t_LProline
   L-Proline [boundary] ⇌ L-Proline [cytosol]

89. t_Maltohexaose
   Maltohexaose [boundary] ⇌ Maltohexaose [cytosol]

90. t_Methanol
   Methanol [boundary] ⇌ Methanol [cytosol]

91. t_NAcetylDglucosamine
   N-Acetyl-D-glucosamine [boundary] ⇌ N-Acetyl-D-glucosamine [cytosol]

92. t_PM
   PM [boundary] ⇌ PM [cytosol]

93. t_Putrescine
   Putrescine [boundary] ⇌ Putrescine [cytosol]

94. t_Pyridoxal
   Pyridoxal [boundary] ⇌ Pyridoxal [cytosol]

95. t_Riboflavin
   Riboflavin [boundary] ⇌ Riboflavin [cytosol]

96. t_Sorbitol
   Sorbitol [boundary] ⇌ Sorbitol [cytosol]

97. t_Spermidine
   Spermidine [boundary] ⇌ Spermidine [cytosol]

98. t_Sucrose
   Sucrose [boundary] ⇌ Sucrose [cytosol]

99. t_Taurine
   Taurine [boundary] ⇌ Taurine [cytosol]

100. t_Thiamin
   Thiamin [boundary] ⇌ Thiamin [cytosol]

101. t_Thyminose
   Thyminose [boundary] ⇌ Thyminose [cytosol]

102. t_Uracil
   Uracil [boundary] ⇌ Uracil [cytosol]

103. t_Uridine
   Uridine [boundary] ⇌ Uridine [cytosol]

104. t_Mn2+
   Mn2+ [boundary] ⇌ Mn2+ [cytosol]

105. t_Fumarate
   Fumarate [boundary] ⇌ Fumarate [cytosol]

106. t_Oxidized glutathione
   Oxidized glutathione [boundary] ⇌ Oxidized glutathione [cytosol]

107. t_Adenine
   Adenine [boundary] ⇌ Adenine [cytosol]

108. t_Nicotinamide
   Nicotinamide [boundary] ⇌ Nicotinamide [cytosol]

109. t_4-Hydroxybenzoate
   4-Hydroxybenzoate [boundary] ⇌ 4-Hydroxybenzoate [cytosol]

110. t_Co2+
   Co2+ [boundary] ⇌ Co2+ [cytosol]

111. t_D-Glutamate
   D-Glutamate [boundary] ⇌ D-Glutamate [cytosol]

112. t_Nitrate
   Nitrate [boundary] ⇌ Nitrate [cytosol]

113. t_Chorismate
   Chorismate [boundary] ⇌ Chorismate [cytosol]

114. t_Folate
   Folate [boundary] ⇌ Folate [cytosol]

115. t_N-Acetyl-D-mannosamine
   N-Acetyl-D-mannosamine [boundary] ⇌ N-Acetyl-D-mannosamine [cytosol]

116. t_Siroheme
   Siroheme [boundary] ⇌ Siroheme [cytosol]

117. t_Menaquinone 7
   Menaquinone 7 [boundary] ⇌ Menaquinone 7 [cytosol]

118. NADH dehydrogenase (menaquinone-7 & 4 protons), EC 1.6.5.3
   NADH [cytosol] + 5 H+ [cytosol] + Menaquinone 7 [cytosol] → NAD [cytosol] + mql7 [cytosol] + 4 H+ [extracellularC]

119. Nitrite Reductase, EC 1.7.2.2
   3 mql7 [cytosol] + 2 H+ [extracellular] + Nitrite [extracellular] → 3 Menaquinone 7 [cytosol] + NH3 [extracellular] + 2 H2O [extracellular]

120. NADH dehydrogenase (Menaquinone 7 & 2 protons)
   NADH [cytosol] + 3 H+ [cytosol] + Menaquinone 7 [cytosol] → NAD [cytosol] + mql7 [cytosol] + 2 H+ [extracellularC]

121. t_2-Demethylmenaquinone 8
   2-Demethylmenaquinone 8 [boundary] ⇌ 2-Demethylmenaquinone 8 [cytosol]

122. NADH dehydrogenase (demethylmenaquinone-8 & 3 protons) (periplasm), EC 1.6.5.3
   NADH [cytosol] + 2-Demethylmenaquinone 8 [cytosol] + H+ [extracellularC] → NAD [cytosol] + 2-Demethylmenaquinol 8 [cytosol]

123. NADH dehydrogenase (demethylmenaquinone-8 & 2.8 protons), EC 1.6.5.3
   NADH [cytosol] + 3.8 H+ [cytosol] + 2-Demethylmenaquinone 8 [cytosol] → NAD [cytosol] + 2-Demethylmenaquinol 8 [cytosol] + 2.8 H+ [extracellularC]

124. t_Menaquinone 8
   Menaquinone 8 [boundary] ⇌ Menaquinone 8 [cytosol]

125. NADH dehydrogenase (menaquinone-8 & 3 protons) (periplasm), EC 1.6.5.3
   NADH [cytosol] + 4 H+ [cytosol] + Menaquinone 8 [cytosol] → NAD [cytosol] + Menaquinol 8 [cytosol] + 3 H+ [extracellularC]

126. NADH dehydrogenase (menaquinone-8 & 2 protons), EC 1.6.5.3
   NADH [cytosol] + 3 H+ [cytosol] + Menaquinone 8 [cytosol] → NAD [cytosol] + Menaquinol 8 [cytosol] + 2 H+ [extracellularC]

127. t_Ubiquinone-8
   Ubiquinone-8 [boundary] ⇌ Ubiquinone-8 [cytosol]

128. t_2-Oxobutyrate
   2-Oxobutyrate [boundary] ⇌ 2-Oxobutyrate [cytosol]

129. t_3MOP
   3MOP [boundary] ⇌ 3MOP [cytosol]

130. t_ABEE
   ABEE [boundary] ⇌ ABEE [cytosol]

131. t_Neu5Ac
   Neu5Ac [boundary] ⇌ Neu5Ac [cytosol]

132. t_Glycerol-3-phosphate
   Glycerol-3-phosphate [boundary] ⇌ Glycerol-3-phosphate [cytosol]

133. t_H+
   H+ [boundary] ⇌ H+ [cytosol]

134. t_indol
   indol [boundary] ⇌ indol [cytosol]

135. t_Nicotinamide ribonucleotide
   Nicotinamide ribonucleotide [boundary] ⇌ Nicotinamide ribonucleotide [cytosol]

136. t_PAN
   PAN [boundary] ⇌ PAN [cytosol]

137. t_Pyridoxal phosphate
   Pyridoxal phosphate [boundary] ⇌ Pyridoxal phosphate [cytosol]

138. t_Zn2+
   Zn2+ [boundary] ⇌ Zn2+ [cytosol]

139. t_1,2-Diacyl-sn-glycerol dioctadecanoyl
   1,2-Diacyl-sn-glycerol dioctadecanoyl [boundary] ⇌ 1,2-Diacyl-sn-glycerol dioctadecanoyl [cytosol]

140. t_meso-2,6-Diaminopimelate
   meso-2,6-Diaminopimelate [boundary] ⇌ meso-2,6-Diaminopimelate [cytosol]

141. t_L-Serine
   L-Serine [boundary] ⇌ L-Serine [cytosol]

142. t_D-Fructose
   D-Fructose [boundary] ⇌ D-Fructose [cytosol]

143. t_D-Mannose
   D-Mannose [boundary] ⇌ D-Mannose [cytosol]

144. t_beta D-Galactose
   beta D-Galactose [boundary] ⇌ beta D-Galactose [cytosol]

145. t_L-Fucose
   L-Fucose [boundary] ⇌ L-Fucose [cytosol]

146. t_Arabinan
   Arabinan [boundary] ⇌ Arabinan [cytosol]

147. t_Starch
   Starch [boundary] ⇌ Starch [cytosol]

148. t_octanoate
   octanoate [boundary] ⇌ octanoate [cytosol]

149. t_Melibiose
   Melibiose [boundary] ⇌ Melibiose [cytosol]

150. t_Amylose
   Amylose [boundary] ⇌ Amylose [cytosol]

151. t_Raffinose_Melitose
   Melitose [boundary] ⇌ Melitose [cytosol]

152. t_Isovaleric_acid
   Isovaleric acid [boundary] ⇌ Isovaleric acid [cytosol]

153. t_H2O2
   H2O2 [boundary] ⇌ H2O2 [cytosol]

154. t_Nitric_oxide
   NO [boundary] ⇌ NO [cytosol]

155. NADH dehydrogenase (ubiquinone-8 & 3 protons) (periplasm), EC 1.6.5.3
   NADH [cytosol] + 4 H+ [cytosol] + Ubiquinone-8 [cytosol] → NAD [cytosol] + Ubiquinol-8 [cytosol] + 3 H+ [extracellularC]

156. NADH:ubiquinone oxidoreductase, EC 1.6.5.3, 1.6.99.3
   QH2 [cytosol] → Q [cytosol] + 2 H+ [extracellularC]

157. NADH dehydrogenase (ubiquinone-8 & 4 protons), EC 1.6.5.3
   NADH [cytosol] + 5 H+ [cytosol] + Ubiquinone-8 [cytosol] → NAD [cytosol] + Ubiquinol-8 [cytosol] + 4 H+ [extracellularC]

158. NADH dehydrogenase (ubiquinone-8 & 3.5 protons), EC 1.6.5.3
   NADH [cytosol] + 4.5 H+ [cytosol] + Ubiquinone-8 [cytosol] → NAD [cytosol] + Ubiquinol-8 [cytosol] + 3.5 H+ [extracellularC]

159. t_Sulfite
   Sulfite [boundary] ⇌ Sulfite [cytosol]

160. Nitrite Reductase, EC 1.7.2.2
   3 methymenaquinol 7 [cytosol] + 2 H+ [extracellular] + Nitrite [extracellular] → 3 methylmenaquinone 7 [cytosol] + NH3 [extracellular] + 2 H2O [extracellular]

161. NADH dehydrogenase (methylmenaquinone-7 & 4 protons), EC 1.6.5.3
   NADH [cytosol] + 5 H+ [cytosol] + methylmenaquinone 7 [cytosol] → NAD [cytosol] + methymenaquinol 7 [cytosol] + 4 H+ [extracellularC]

Subsystem: Transport